# Phosphonate and phosphinate metabolism - Paenibacillus sp. FSL R5-0345
KEGG pathway paef00440
Organism: Paenibacillus sp. FSL R5-0345 (Prokaryotes > Bacteria > Bacilli > Paenibacillus)
The steps and any description are KEGG's general ones. This genome's genes are matched to them by orthology.
Class: Metabolism > Metabolism of other amino acids

Reactions:
* Phosphonoacetaldehyde => Acetaldehyde. Phosphonoacetaldehyde + H2O <=> Acetaldehyde + Orthophosphate (R00747, EC 3.11.1.1). Catalysed by phosphonoacetaldehyde hydrolase: R50345_05575.
* alpha-D-Ribose 1,2-cyclic phosphate 5-phosphate => D-Ribose 1,5-bisphosphate. alpha-D-Ribose 1,2-cyclic phosphate 5-phosphate + H2O <=> D-Ribose 1,5-bisphosphate (R10205, EC 3.1.4.55). Catalysed by phosphoribosyl 1,2-cyclic phosphate phosphodiesterase: R50345_06335, R50345_06805.
* 2-Aminoethylphosphonate => Phosphonoacetaldehyde. 2-Aminoethylphosphonate + Pyruvate <=> Phosphonoacetaldehyde + L-Alanine (R04152, EC 2.6.1.37). Catalysed by 2-aminoethylphosphonate-pyruvate transaminase: R50345_05570.
* (1R)-(2-Amino-1-hydroxyethyl)phosphonate => Phosphonoacetaldehyde. (1R)-(2-Amino-1-hydroxyethyl)phosphonate <=> Phosphonoacetaldehyde + Ammonia (R13195, EC 4.3.1.33). Catalysed by (R)-1-hydroxy-2-aminoethylphosphonate ammonia-lyase: R50345_05580.
